One subsystem of Model Exported from COBRA Toolbox (ashi198/GSMM_internship), a genome-scale metabolic model of an organism or community that the file does not name: 28 reactions and 45 genes.

1. cellobiose glucohydrolase
   H2O + Cellobiose <-> 2 D-Glucose  (unknownCompartment1)
   Genes: WP_102299825.1
   Note: Included by getKEGGModelForOrganism (using HMMs)

2. maltose glucohydrolase
   H2O + Maltose <-> 2 D-Glucose  (unknownCompartment1)
   Genes: WP_102300034.1 or WP_102297033.1
   Note: Included by getKEGGModelForOrganism (using HMMs)

3. ATP:D-glucose 6-phosphotransferase
   ATP + D-Glucose <-> ADP + D-Glucose 6-phosphate  (unknownCompartment1)
   Genes: WP_102296918.1 or WP_102295245.1 or WP_017106117.1
   Note: Included by getKEGGModelForOrganism (using HMMs)

4. D-glucose-6-phosphate aldose-ketose-isomerase
   D-Glucose 6-phosphate <-> D-Fructose 6-phosphate  (unknownCompartment1)
   Genes: WP_102300389.1
   Note: Included by getKEGGModelForOrganism (using HMMs)

5. ATP:D-fructose 6-phosphotransferase
   ATP + D-Fructose <-> ADP + D-Fructose 6-phosphate  (unknownCompartment1)
   Genes: WP_017110886.1 or WP_102297837.1 or WP_102300119.1 or WP_102364540.1
   Note: Included by getKEGGModelForOrganism (using HMMs)

6. alpha,alpha-Trehalose-6-phosphate phosphoglucohydrolase
   H2O + alpha,alpha'-Trehalose 6-phosphate <-> D-Glucose + D-Glucose 6-phosphate  (unknownCompartment1)
   Genes: WP_102300034.1 or WP_102297033.1 or WP_102299353.1
   Note: Included by getKEGGModelForOrganism (using HMMs)

7. sucrose glucohydrolase
   H2O + Sucrose <-> D-Glucose + D-Fructose  (unknownCompartment1)
   Genes: WP_102300034.1 or WP_102297033.1
   Note: Included by getKEGGModelForOrganism (using HMMs)

8. Maltose-6'-phosphate 6-phosphoglucohydrolase
   H2O + Maltose 6'-phosphate <-> D-Glucose + D-Glucose 6-phosphate  (unknownCompartment1)
   Genes: WP_102299353.1
   Note: Included by getKEGGModelForOrganism (using HMMs)

9. cellobiose:phosphate alpha-D-glucosyltransferase
   Orthophosphate + Cellobiose <-> D-Glucose + D-Glucose 1-phosphate  (unknownCompartment1)
   Genes: WP_102299826.1 or WP_102299630.1
   Note: Included by getKEGGModelForOrganism (using HMMs)

10. Isomaltose 6-alpha-D-glucanohydrolase
   H2O + Isomaltose <-> D-Glucose + alpha-D-Glucose  (unknownCompartment1)
   Genes: WP_102300034.1 or WP_102297033.1
   Note: Included by getKEGGModelForOrganism (using HMMs)

11. D-Glucoside glucohydrolase
   H2O + beta-D-Glucoside <-> D-Glucose + ROH  (unknownCompartment1)
   Genes: WP_102299825.1
   Note: Included by getKEGGModelForOrganism (using HMMs)

12. UDP-glucose glucophosphohydrolase
   H2O + UDP-glucose <-> D-Glucose 1-phosphate + UMP  (unknownCompartment1)
   Genes: WP_102299448.1
   Note: Included by getKEGGModelForOrganism (using HMMs)

13. UTP:alpha-D-glucose-1-phosphate uridylyltransferase
   UTP + D-Glucose 1-phosphate <-> Diphosphate + UDP-glucose  (unknownCompartment1)
   Genes: WP_004735975.1 or WP_102300215.1
   Note: Included by getKEGGModelForOrganism (using HMMs)

14. ATP:alpha-D-glucose-1-phosphate adenylyltransferase
   ATP + D-Glucose 1-phosphate <-> Diphosphate + ADP-glucose  (unknownCompartment1)
   Genes: WP_102295546.1 or WP_102295206.1
   Note: Included by getKEGGModelForOrganism (using HMMs)

15. ADP-alpha-D-glucose:alpha-D-glucose-1-phosphate 4-alpha-D-glucosyltransferase (configuration-retaining)
   D-Glucose 1-phosphate + ADP-glucose <-> ADP + alpha-Maltose 1-phosphate  (unknownCompartment1)
   Genes: WP_102364505.1 or WP_102299399.1 or WP_102296882.1 or WP_102336719.1
   Note: Included by getKEGGModelForOrganism (using HMMs)

16. 1,4-alpha-D-Glucan:orthophosphate alpha-D-glucosyltransferase
   Orthophosphate + Starch <-> D-Glucose 1-phosphate + Amylose  (unknownCompartment1)
   Genes: WP_017108940.1 or WP_102300022.1 or WP_226974845.1 or WP_102300038.1
   Note: Included by getKEGGModelForOrganism (using HMMs)

17. alpha-D-glucose 1,6-phosphomutase
   D-Glucose 1-phosphate <-> D-Glucose 6-phosphate  (unknownCompartment1)
   Genes: WP_102295986.1 or WP_102298925.1 or WP_235800504.1
   Note: Included by getKEGGModelForOrganism (using HMMs)

18. beta-D-glucose 1,6-phosphomutase
   beta-D-Glucose 1-phosphate <-> D-Glucose 6-phosphate  (unknownCompartment1)
   Genes: WP_102291073.1 or WP_076667174.1 or WP_048609861.1 or WP_102299320.1
   Note: Included by getKEGGModelForOrganism (using HMMs)

19. 1,4-alpha-D-Glucan:1,4-alpha-D-glucan 6-alpha-D-(1,4-alpha-D-glucano)-transferase
   Amylose <-> Starch  (unknownCompartment1)
   Genes: WP_102300021.1
   Note: Included by getKEGGModelForOrganism (using HMMs)

20. 1,4-alpha-D-Glucan maltohydrolase
   Starch <-> Maltose + Dextrin  (unknownCompartment1)
   Genes: WP_102296566.1 or WP_102300034.1 or WP_102295524.1 or WP_102297033.1 or WP_102298655.1 or WP_102295697.1
   Note: Included by getKEGGModelForOrganism (using HMMs)

21. Maltose alpha-D-glucosylmutase
   Maltose <-> alpha,alpha-Trehalose  (unknownCompartment1)
   Genes: WP_102300034.1 or WP_102297033.1
   Note: Included by getKEGGModelForOrganism (using HMMs)

22. rxn11965
   alpha,alpha-Trehalose + Protein N(pi)-phospho-L-histidine -> Protein histidine + alpha,alpha'-Trehalose 6-phosphate  (unknownCompartment1)
   Genes: WP_032499611.1 or WP_004737851.1
   Note: Included by getKEGGModelForOrganism (using HMMs)

23. protein-N(pi)-phosphohistidine:maltose 6'-phosphotransferase
   Maltose + Protein N(pi)-phospho-L-histidine -> Protein histidine + Maltose 6'-phosphate  (unknownCompartment1)
   Genes: WP_017111083.1 or WP_198592814.1 or WP_225998356.1 or WP_004737851.1
   Note: Included by getKEGGModelForOrganism (using HMMs)

24. maltodextrin maltohydrolase
   H2O + Maltodextrin <-> Maltose  (unknownCompartment1)
   Genes: WP_102296566.1 or WP_102300034.1 or WP_102295524.1 or WP_102297033.1 or WP_102298655.1 or WP_102295697.1
   Note: Included by getKEGGModelForOrganism (using HMMs)

25. R11260
   Starch <-> Cyclomaltodextrin  (unknownCompartment1)
   Genes: WP_102296566.1
   Note: Included by getKEGGModelForOrganism (using HMMs)

26. Cyclomaltodextrin dextrin-hydrolase (decyclizing)
   H2O + Cyclomaltodextrin <-> Maltodextrin  (unknownCompartment1)
   Genes: WP_102296566.1 or WP_102300034.1 or WP_102295524.1 or WP_102297033.1
   Note: Included by getKEGGModelForOrganism (using HMMs)

27. protein-Npi-phospho-L-histidine:sugar phosphotransferase
   Sucrose + Protein N(pi)-phospho-L-histidine -> Protein histidine + Sucrose 6-phosphate  (unknownCompartment1)
   Genes: WP_032499611.1
   Note: Included by getKEGGModelForOrganism (using HMMs)

28. 6-phospho-beta-D-glucosyl-(1->4)-D-glucose 6-phosphoglucohydrolase
   H2O + 6-Phospho-beta-D-glucosyl-(1,4)-D-glucose -> D-Glucose + D-Glucose 6-phosphate  (unknownCompartment1)
   Genes: WP_102300042.1 or WP_102299353.1
   Note: Included by getKEGGModelForOrganism (using HMMs)

Genes: WP_102300034.1, WP_102297033.1, WP_102299448.1, WP_004735975.1, WP_102300215.1, WP_102296918.1, WP_102295245.1, WP_017106117.1, WP_102299825.1, WP_017110886.1, WP_102297837.1, WP_102300119.1, WP_102364540.1, WP_102300389.1, WP_032499611.1, WP_102299353.1, WP_102300042.1, WP_102295546.1, WP_102295206.1, WP_102299826.1, WP_102299630.1, WP_102300021.1, WP_017108940.1, WP_102300022.1, WP_226974845.1, WP_102300038.1, WP_102296566.1, WP_102295524.1, WP_102298655.1, WP_102295697.1, WP_004737851.1, WP_017111083.1, WP_198592814.1, WP_225998356.1, WP_102295986.1, WP_102298925.1, WP_235800504.1, WP_102291073.1, WP_076667174.1, WP_048609861.1, WP_102299320.1, WP_102364505.1, WP_102299399.1, WP_102296882.1, WP_102336719.1

Subsystem: Starch and sucrose metabolism